Nucleotides and nucleic acids in Bacillus subtilis subsp. subtilis str. 168
Subsystem of NaL1_transposed_filled_constrained (YahyaFarooqi/AntiGEM), a genome-scale metabolic model of Bacillus subtilis subsp. subtilis str. 168. It holds 4 reactions and 6 genes.
The model file names no subsystems; reactions are grouped by the subsystem or pathway that their identifiers have in BiGG, VMH, KEGG or MetaCyc, so a group may be only a fragment of its pathway.

reaction | equation | compartment | EC | gene rule | PMID
Phosphoribosylformylglycinamidine synthase | ATP + N2-Formyl-N1-(5-phospho-D-ribosyl)glycinamide + L-Glutamine + H2O → ADP + 2-(Formamido)-N1-(5-phospho-D-ribosyl)acetamidine + L-Glutamate + 2 H+ + Phosphate | cytosol | 6.3.5.3 | purL and purQ and purS | -
Phosphoribosylaminoimidazole synthetase | ATP + 2-(Formamido)-N1-(5-phospho-D-ribosyl)acetamidine → ADP + 5-amino-1-(5-phospho-D-ribosyl)imidazole + H+ + Phosphate | cytosol | 6.3.3.1 | purM | -
3  nucleotidase  3  AMP | Adenosine + Phosphate → 3 AMP + H2O | cytosol | 3.1.3.6 | yfkN | -
Uridylate kinase (dUMP) | ADP + DUDP → ATP + DUMP | cytosol | 2.7.4.13, 2.7.4.4, 2.7.4.9 | tmk | -

Genes: purM, purL, purQ, purS, yfkN, tmk